One subsystem of 1262825.0 (lanl/friendlyNets), a genome-scale metabolic model of Clostridium sp. CAG:590: 9 reactions and 8 genes.
The model file names no subsystems; reactions are grouped by the subsystem or pathway that their identifiers have in BiGG, VMH, KEGG or MetaCyc, so a group may be only a fragment of its pathway.

reaction | equation | compartment | EC | gene rule | PMID
5-methyltetrahydrofolate:NADP+ oxidoreductase | 5-Methyltetrahydrofolate + NADP <=> 5-10-Methylenetetrahydrofolate + NADPH + H+ | cytosol | 1.5.1.20 | CCX89383.1 or CCX89688.1 | -
5,10-methylenetetrahydrofolate:NADP+ oxidoreductase | NADP + 5-10-Methylenetetrahydrofolate <=> 5-10-Methenyltetrahydrofolate + NADPH | cytosol | 1.5.1.5 | CCX86307.1 | -
5,10-Methenyltetrahydrofolate 5-hydrolase(decyclizing) | H2O + 5-10-Methenyltetrahydrofolate <=> H+ + 10-Formyltetrahydrofolate | cytosol | 3.5.4.9 | CCX86307.1 | -
rxn03005 | N-Formyl-GAR + 2 H+ + Tetrahydrofolate <=> GAR + H2O + 5-10-Methenyltetrahydrofolate | cytosol | 2.1.2.2 | CCX87679.1 | -
S-Aminomethyldihydrolipoylprotein:(6S)-tetrahydrofolate aminomethyltransferase (ammonia-forming) | H2O + 5-10-Methenyltetrahydrofolate <=> H+ + 5-Formyltetrahydrofolate | cytosol | 2.1.2.10 | CCX89644.1 | -
5-Formyltetrahydrofolate cyclo-ligase (ADP-forming) | 5-Formyltetrahydrofolate + ATP => ADP + Phosphate + 5-10-Methenyltetrahydrofolate | cytosol | 6.3.3.2 | CCX88912.1 | -
Formate:tetrahydrofolate ligase (ADP-forming) | ATP + Formate + Tetrahydrofolate => ADP + Phosphate + 10-Formyltetrahydrofolate | cytosol | 6.3.4.3 | CCX86306.1 | -
5,6,7,8-Tetrahydrofolate:NADP+ oxidoreductase | NADP + Tetrahydrofolate <=> NADPH + H+ + Dihydrofolate | cytosol | 1.5.1.3 | CCX89658.1 | -
Dihydrofolate:NADP+ oxidoreductase | Dihydrofolate + NADP <=> Folate + NADPH + H+ | cytosol | 1.5.1.3 | CCX89658.1 | -

Genes: CCX89383.1, CCX89688.1, CCX86307.1, CCX88912.1, CCX86306.1, CCX87679.1, CCX89644.1, CCX89658.1

Subsystem: One carbon pool by folate